# Cardiolipin Biosynthesis CL(a-13:0/a-13:0/i-17:0/18:2(9Z,11Z))[rac] (SMP0356354)

Organism: Homo sapiens
Category: Metabolite Pathway / Metabolic

## Reactions among these elements
1. Dihydroxyacetone phosphate + NADH => Glycerol 3-phosphate + NAD; catalysed by Glycerol-3-phosphate dehydrogenase [NAD(+)], cytoplasmic (GPD1)
2. Anteisotridecanoyl-CoA + Glycerol 3-phosphate => Coenzyme A + LysoPA(a-13:0/0:0); catalysed by Glycerol-3-phosphate acyltransferase (GPAM)
3. LysoPA(a-13:0/0:0) + Anteisotridecanoyl-CoA => PA(a-13:0/a-13:0) + Coenzyme A; catalysed by 1-Acyl-sn-glycerol-3-phosphate acyltransferase epsilon (AGPAT5)
4. Cytidine triphosphate + PA(a-13:0/a-13:0) => Pyrophosphate + CDP-DG(a-13:0/a-13:0); catalysed by Phosphatidate cytidylyltransferase 2 (CDS2)
5. CDP-DG(a-13:0/a-13:0) + Glycerol 3-phosphate => PGP(a-13:0/a-13:0) + Cytidine monophosphate; catalysed by CDP-diacylglycerol--glycerol-3-phosphate 3-phosphatidyltransferase, mitochondrial (PGS1)

## Proteins
Glycerol-3-phosphate dehydrogenase [NAD(+)], cytoplasmic (GPD1, P21695); 1-Acyl-sn-glycerol-3-phosphate acyltransferase epsilon (AGPAT5, Q9NUQ2); Phosphatidate cytidylyltransferase 2 (CDS2, O95674); CDP-diacylglycerol--glycerol-3-phosphate 3-phosphatidyltransferase, mitochondrial (PGS1, Q32NB8); Phosphatidylglycerophosphatase and protein-tyrosine phosphatase 1 (PTPMT1, Q8WUK0); Cardiolipin synthase (CRLS1, Q9UJA2); Glycerol-3-phosphate acyltransferase

## Genes in the diagram
GPAM

## Metabolites
Anteisotridecanoyl-CoA; CDP-DG(a-13:0/a-13:0); CDP-DG(i-17:0/18:2(9Z,11Z)); Coenzyme A; Cytidine monophosphate; Cytidine triphosphate; Dihydroxyacetone phosphate; Glycerol 3-phosphate; Hydrogen Ion; LysoPA(a-13:0/0:0); NAD; NADH; PA(a-13:0/a-13:0); PG(16:0/16:0); PGP(a-13:0/a-13:0); Phosphate; Pyrophosphate; Water

## Description
Cardiolipin (CL) is an important component of the inner mitochondrial membrane where it constitutes about 20% of the total lipid composition. It is essential for the optimal function of numerous enzymes that are involved in mitochondrial energy metabolism (Wikipedia). Cardiolipin biosynthesis occurs mainly in the mitochondria, but there also exists an alternative synthesis route for CDP-diacylglycerol that takes place in the endoplasmic reticulum. This second route may supplement this pathway. All membrane-localized enzymes are coloured dark green in the image. First, dihydroxyacetone phosphate (or glycerone phosphate) from glycolysis is used by the cytosolic enzyme glycerol-3-phosphate dehydrogenase [NAD(+)] to synthesize sn-glycerol 3-phosphate. Second, the mitochondrial outer membrane enzyme glycerol-3-phosphate acyltransferase esterifies an acyl-group to the sn-1 position of sn-glycerol 3-phosphate to form 1-acyl-sn-glycerol 3-phosphate (lysophosphatidic acid or LPA). Third, the enzyme 1-acyl-sn-glycerol-3-phosphate acyltransferase converts LPA into phosphatidic acid (PA or 1,2-diacyl-sn-glycerol 3-phosphate) by esterifying an acyl-group to the sn-2 position of the glycerol backbone. PA is then transferred to the inner mitochondrial membrane to continue cardiolipin synthesis. Fourth, magnesium-dependent phosphatidate cytidylyltransferase catalyzes the conversion of PA into CDP-diacylglycerol. Fifth, CDP-diacylglycerol--glycerol-3-phosphate 3-phosphatidyltransferase synthesizes phosphatidylglycerophosphate (PGP). Sixth, phosphatidylglycerophosphatase and protein-tyrosine phosphatase dephosphorylates PGP to form phosphatidylglycerol (PG). Last, cardiolipin synthase catalyzes the synthesis of cardiolipin by transferring a phosphatidyl group from a second CDP-diacylglycerol to PG. It requires a divalent metal cation cofactor.

## References
PMID 16678169, PMID 21173190, PMID 22409430, PMID 16460752, PMID 24549054, PMID 7772607, PMID 14702039, PMID 17974005